SRR9275340.asm1 (Gibbons-Lab/2021_microbiome_course_data): Transport, extracellular
Organism: an organism or community that the file does not name
45 reactions and 27 genes.
The model file names no subsystems; reactions are grouped by the subsystem or pathway that their identifiers have in BiGG, VMH, KEGG or MetaCyc, so a group may be only a fragment of its pathway.

- L Arabinitol [extracellular space] <-> L Arabinitol [cytosol]. L arabinitol transport via passive diffusion, no gene assigned.
- 4-Aminobutanoate [extracellular space] + H+ [extracellular space] -> 4-Aminobutanoate [cytosol] + H+ [cytosol]. 4 aminobutyrate reversible transport in via proton symport, encoded by k141_49_134.
- Acetaldehyde [extracellular space] <-> Acetaldehyde [cytosol]. Acetaldehyde reversible transport, spontaneous (no gene).
- N-Acetyl-D-mannosamine [extracellular space] + Phosphoenolpyruvate [cytosol] -> N-Acetyl-D-mannosamine 6-phosphate [cytosol] + Pyruvate [cytosol]. N-acetyl-D-mannosamine transport via PTS, encoded by k141_141_167.
- N-Acetylneuraminate [extracellular space] + H+ [extracellular space] -> N-Acetylneuraminate [cytosol] + H+ [cytosol]. N-acetylneuraminate proton symport, encoded by k141_104_52.
- 2-Oxoglutarate [extracellular space] + H+ [extracellular space] -> 2-Oxoglutarate [cytosol] + H+ [cytosol]. 2 oxoglutarate reversible transport via symport, encoded by k141_141_316 or k141_141_84.
- L-Alanine [extracellular space] + H+ [extracellular space] -> L-Alanine [cytosol] + H+ [cytosol]. L alanine reversible transport via proton symport, encoded by k141_141_92.
- L-Alanine [extracellular space] + Sodium [extracellular space] -> L-Alanine [cytosol] + Sodium [cytosol]. Alanine-Sodium symporter, encoded by k141_141_298 or k141_141_495 or k141_141_92.
- L-Arginine [extracellular space] + H+ [extracellular space] -> L-Arginine [cytosol] + H+ [cytosol]. L arganine reversible transport via proton symport, encoded by k141_141_495 or k141_49_134.
- L-Arginine [extracellular space] <-> L-Arginine [cytosol]. ARGtiDF, encoded by k141_141_298 or k141_141_495.
- Benzoate [extracellular space] <-> Benzoate [cytosol]. Benzoate transport (diffusion), spontaneous (no gene).
- CO2 [extracellular space] <-> CO2 [cytosol]. CO2 transporter via diffusion, spontaneous (no gene).
- Deoxycytidine [extracellular space] + H+ [extracellular space] -> Deoxycytidine [cytosol] + H+ [cytosol]. Deoxycytidine transport in via proton symport, no gene assigned.
- ATP [cytosol] + Deoxyribose [extracellular space] + H2O [cytosol] -> ADP [cytosol] + Deoxyribose [cytosol] + H+ [cytosol] + Phosphate [cytosol]. Deoxyribose transport via ABC system, encoded by k141_72_90.
- Ethanolamine [extracellular space] <-> Ethanolamine [cytosol]. Ethanolamine transport via diffusion  extracellular, no gene assigned.
- Fe2+ [extracellular space] -> Fe2+ [cytosol]. Iron  II  transport, encoded by k141_141_620 or k141_50_16.
- Glycolaldehyde [extracellular space] <-> Glycolaldehyde [cytosol]. Glycoaldehydye reversible transport, no gene assigned.
- D-Glyceraldehyde [extracellular space] <-> D-Glyceraldehyde [cytosol]. Glyceraldehyde facilitated diffusion, encoded by k141_49_28.
- Glycolate [extracellular space] <-> Glycolate [cytosol]. Glycolate transport via diffusion, no gene assigned.
- Glycerol [cytosol] <-> Glycerol [extracellular space]. Glycerol transport via channel, encoded by k141_49_28.
- Glycine [extracellular space] + H+ [extracellular space] -> Glycine [cytosol] + H+ [cytosol]. Glycine reversible transport via proton symport, encoded by k141_141_88 or k141_141_92.
- Guanine [extracellular space] + H+ [extracellular space] -> Guanine [cytosol] + H+ [cytosol]. Guanine reversible transport via proton symport, encoded by k141_141_284.
- H2O [extracellular space] <-> H2O [cytosol]. H2O transport via diffusion, encoded by k141_49_28 (can also be spontaneous).
- H+ [extracellular space] + Hypoxanthine [extracellular space] -> H+ [cytosol] + Hypoxanthine [cytosol]. Hypoxanthine reversible transport via proton symport, encoded by k141_141_284.
- H+ [extracellular space] + Potassium [extracellular space] -> H+ [cytosol] + Potassium [cytosol]. Potassium reversible transport  via proton symport, encoded by k141_153_31 or k141_153_32.
- H+ [extracellular space] + L-Lysine [extracellular space] -> H+ [cytosol] + L-Lysine [cytosol]. L lysine reversible transport via proton symport, encoded by k141_49_134.
- L-Lysine [extracellular space] <-> L-Lysine [cytosol]. LYStiDF, encoded by k141_141_298 or k141_141_495 or k141_49_134.
- ATP [cytosol] + H2O [cytosol] + Maltotetraose [extracellular space] -> ADP [cytosol] + H+ [cytosol] + Maltotetraose [cytosol] + Phosphate [cytosol]. Maltotetraose transport via ABC system (EC 3.6.3), encoded by k141_116_40 and k141_116_41.
- H+ [extracellular space] + Maltose [extracellular space] -> H+ [cytosol] + Maltose [cytosol]. Maltose transport in via proton symport, encoded by k141_104_52.
- H+ [extracellular space] + D-Mannose [extracellular space] -> H+ [cytosol] + D-Mannose [cytosol]. D mannose transport in via proton symport, encoded by k141_104_52 or k141_116_16 or k141_161_8.
- H+ [extracellular space] + Sodium [cytosol] -> H+ [cytosol] + Sodium [extracellular space]. Sodium proton antiporter  HNA is 11, encoded by k141_104_10 or k141_141_594 or k141_141_90.
- Ammonium [extracellular space] <-> Ammonium [cytosol]. Ammonia reversible transport, encoded by k141_141_119.
- Octadecenoate (n-C18:1) [extracellular space] <-> Octadecenoate (n-C18:1) [cytosol]. Octadecenoate  n C181  transport in via uniport, no gene assigned.
- Phenylacetaldehyde [cytosol] <-> Phenylacetaldehyde [extracellular space]. Phenylacetaldehyde transport  extracellular, no gene assigned.
- Protoheme [extracellular space] <-> Protoheme [cytosol]. Heme transport, no gene assigned.
- H+ [extracellular space] + L-Proline [extracellular space] -> H+ [cytosol] + L-Proline [cytosol]. L proline reversible transport via proton symport, encoded by k141_141_35 or k141_141_88.
- Sodium [extracellular space] + L-Proline [extracellular space] -> Sodium [cytosol] + L-Proline [cytosol]. Na+/Proline-L symporter, encoded by k141_141_35.
- H+ [extracellular space] + Spermidine [cytosol] -> H+ [cytosol] + Spermidine [extracellular space]. Spermidine transport in via proton antiport, no gene assigned.
- H+ [extracellular space] + Sucrose [extracellular space] -> H+ [cytosol] + Sucrose [cytosol]. Sucrose transport in via proton symport, encoded by k141_104_52.
- Uracil [extracellular space] <-> Uracil [cytosol]. Uracil transport via facilated diffusion, encoded by k141_141_639.
- Urea [extracellular space] <-> Urea [cytosol]. Urea transport via facilitate diffusion, encoded by k141_49_28.
- D-Xylose [extracellular space] <-> D-Xylose [cytosol]. D xylose reversible transport, encoded by k141_124_3 or k141_161_8.
- Ornithine [extracellular space] <-> Ornithine [cytosol]. Ornithine transport via diffusion, encoded by k141_141_298 or k141_141_495.
- Ornithine [cytosol] + Putrescine [extracellular space] <-> Ornithine [extracellular space] + Putrescine [cytosol]. Putrescine/ornithine antiporter, encoded by k141_141_298.
- H+ [extracellular space] + Ornithine [extracellular space] -> H+ [cytosol] + Ornithine [cytosol]. Orntithine reversible transport in via proton symport, encoded by k141_49_134.